1403338.3 (emmamglass/PATHGENN): beta-Alanine metabolism
Organism: Porphyromonas gingivalis A7A1-28
3 reactions and 3 genes.
The model file names no subsystems; reactions are grouped by the subsystem or pathway that their identifiers have in BiGG, VMH, KEGG or MetaCyc, so a group may be only a fragment of its pathway.
Identifiers like pgi:PG_1114 are KEGG genes, often of other species, which seem to stand in for this genome's matching genes.

- L-Aspartate + H+ => beta-Alanine + CO2 in the cytosol. L-Aspartate 1-Carboxy-Lyase (Beta-Alanine-Forming) (EC 4.1.1.11, 4.1.1.15), encoded by pgi:PG_1114.
- ATP + beta-Alanine + Pantoate => PAN + PPi + AMP + 2 H+ in the cytosol. Pantoate:Beta-Alanine Ligase (Amp-Forming) (EC 6.3.2.1), encoded by pgn:PGN_1492.
- Acrylyl-CoA + FADH2 => FAD + Propionyl-CoA in the cytosol. Propanoyl-Coa:(Acceptor) 2,3-Oxidoreductase (EC 1.3.99.3), encoded by lbj:LBJ_1648.

Genes: pgi:PG_1114, lbj:LBJ_1648, pgn:PGN_1492